Butanoate metabolism in Lactobacillus amylolyticus L6
Subsystem of EMBL GEMs Lactobacillus amylolyticus L6, a genome-scale metabolic model of Lactobacillus amylolyticus L6. It holds 3 reactions and 1 gene.
The model file names no subsystems; reactions are grouped by the subsystem or pathway that their identifiers have in BiGG, VMH, KEGG or MetaCyc, so a group may be only a fragment of its pathway.

- ATP + Butyrate (n-C4:0) → ADP + Butanoyl phosphate in the cytosol. Butyrate kinase (EC 2.7.2.7), no gene assigned.
- Butanoyl-CoA + Phosphate ⇌ CoA + Butanoyl phosphate in the cytosol. Phosphate butyryltransferase (EC 2.3.1.19), encoded by WP_080881539.1.
- CO2 + H2O ⇌ H+ + Bicarbonate in the cytosol. HCO3 equilibration reaction (EC 4.2.1.1), spontaneous (no gene).